Path2Models BMID000000140594: Lysine biosynthesis
Organism: Mycobacterium sp. (strain JDM601)
16 reactions and 27 genes.
The model assigns no subsystems; reactions are grouped by the KEGG pathway of their KEGG reaction, so a group may be only a fragment of its pathway. Arrows are two-way because the pipeline did not curate directions.

1. ATP:L-aspartate 4-phosphotransferase (MNXR861_i), EC 2.7.2.4
   ATP + L-aspartate(1-) ⇌ 4-phosphonato-L-aspartic acid(2-) + ADP  (intracellular)
   Genes: JDM601_3991 or MetaCyc_GHLX_4038_MONOMER

2. L-Aspartate-4-semialdehyde:NADP+ oxidoreductase (phosphorylating) (MNXR832_i), EC 1.2.1.11
   H(+) + 4-phosphonato-L-aspartic acid(2-) + NADPH ⇌ L-aspartate 4-semialdehyde + NADP(+) + phosphate  (intracellular)
   Genes: JDM601_3990 or MetaCyc_GHLX_4037_MONOMER

3. L-Homoserine:NAD+ oxidoreductase (MNXR3044_i), EC 1.1.1.3
   H(+) + NADH(2-) + L-aspartate 4-semialdehyde ⇌ L-homoserine zwitterion + NAD(+)  (intracellular)
   Genes: JDM601_1293

4. L-homoserine:NADP+ oxidoreductase (MNXR3045_i), EC 1.1.1.3
   H(+) + L-aspartate 4-semialdehyde + NADPH ⇌ L-homoserine zwitterion + NADP(+)  (intracellular)
   Genes: JDM601_1293 or MetaCyc_GHLX_1311_MONOMER

5. 2,3,4,5-Tetrahydrodipicolinate:NADP+ oxidoreductase (MNXR1556_i), EC 1.3.1.26
   H(+) + NADPH + (S)-2,3-dihydrodipicolinate ⇌ (S)-2,3,4,5-tetrahydrodipicolinate(2-) + NADP(+)  (intracellular)
   Genes: JDM601_1616 or JDM601_2526

6. 2,3,4,5-Tetrahydrodipicolinate:NAD+ oxidoreductase (MNXR15595_i), EC 1.3.1.26
   H(+) + NADH(2-) + (S)-2,3-dihydrodipicolinate ⇌ (S)-2,3,4,5-tetrahydrodipicolinate(2-) + NAD(+)  (intracellular)
   Genes: JDM601_1616 or JDM601_2526

7. Succinyl-CoA:2,3,4,5-tetrahydropyridine-2,6-dicarboxylate N-succinyltransferase (MNXR5036_i), EC 2.3.1.117
   H2O + (S)-2,3,4,5-tetrahydrodipicolinate(2-) + succinyl-CoA(5-) ⇌ CoA + L-2-succinylamino-6-oxoheptanedioate(3-)  (intracellular)
   Genes: JDM601_1177

8. N-Succinyl-L-2,6-diaminoheptanedioate:2-oxoglutarate amino-transferase (MNXR32377_i), EC 2.6.1.17
   L-2-succinylamino-6-oxoheptanedioate(3-) + L-glutamate ⇌ N-(3-carboxylatopropionyl)-LL-2,6-diaminopimelate(2-) + 2-oxoglutarate  (intracellular)
   Genes: JDM601_0782

9. N-Succinyl-LL-2,6-diaminoheptanedioate amidohydrolase (MNXR4792_i), EC 3.5.1.18
   succinate(2-) + (2S,6S)-2,6-diaminopimelic acid dizwitterion ⇌ N-(3-carboxylatopropionyl)-LL-2,6-diaminopimelate(2-) + H2O  (intracellular)
   Genes: JDM601_1178 or MetaCyc_GHLX_1195_MONOMER

10. R04336 (MNXR15641_i), EC 3.5.99.-
   H(+) + H2O + (S)-2,3,4,5-tetrahydrodipicolinate(2-) ⇌ (S)-2-amino-6-oxopimelate  (intracellular)

11. L-aspartate-4-semialdehyde hydro-lyase [adding pyruvate and cyclizing; (2S,4S)-4-hydroxy-2,3,4,5-tetrahydrodipicolinate-forming] (MNXR61396_i), EC 4.3.3.-, 4.3.3.7
   pyruvate + L-aspartate 4-semialdehyde ⇌ H(+) + H2O + (4S)-4-hydroxy-2,3,4,5-tetrahydro-(2S)-dipicolinate  (intracellular)
   Genes: JDM601_2362 or JDM601_2503 or MetaCyc_GHLX_2398_MONOMER or MetaCyc_GHLX_2543_MONOMER

12. UDP-N-acetylmuramoyl-L-alanyl-D-glutamyl-meso-2,6-diaminoheptanedioate:D-alanyl-D-alanine ligase(ADP-forming) (MNXR5251_i), EC 6.3.2.10, 6.3.2.15
   H(+) + UDP-N-acetylmuramoyl-L-alanyl-D-glutamyl-6-carboxy-L-lysyl-D-alanyl-D-alanine + ADP + phosphate ⇌ UDP-N-acetylmuramoyl-L-alanyl-D-gamma-glutamyl-meso-2,6-diaminoheptanedioate(4-) + ATP + D-alanyl-D-alanine  (intracellular)
   Genes: JDM601_1739 or MetaCyc_GHLX_1769_MONOMER

13. UDP-N-acetylmuramoyl-L-alanyl-D-glutamate:(L)-meso-2,6-diaminoheptanedioate gamma-ligase (ADP-forming) (MNXR5186_i), EC 6.3.2.13
   H(+) + UDP-N-acetylmuramoyl-L-alanyl-D-gamma-glutamyl-meso-2,6-diaminoheptanedioate(4-) + ADP + phosphate ⇌ ATP + meso-2,6-diaminopimelic acid dizwitterion + UDP-N-acetylmuramoyl-L-alanyl-D-glutamate(4-)  (intracellular)
   Genes: JDM601_1738 or MetaCyc_GHLX_1768_MONOMER or MetaCyc_GHLX_4042_MONOMER

14. LL-2,6-Diaminoheptanedioate 2-epimerase (MNXR1432_i), EC 5.1.1.7
   (2S,6S)-2,6-diaminopimelic acid dizwitterion ⇌ meso-2,6-diaminopimelic acid dizwitterion  (intracellular)
   Genes: JDM601_2468 or MetaCyc_GHLX_2508_MONOMER

15. meso-2,6-diaminoheptanedioate carboxy-lyase (L-lysine-forming) (MNXR1430_i), EC 4.1.1.20
   H(+) + meso-2,6-diaminopimelic acid dizwitterion ⇌ CO(2) + L-lysinium(1+)  (intracellular)
   Genes: JDM601_1292 or MetaCyc_GHLX_1310_MONOMER

16. 2-Hydroxybutane-1,2,4-tricarboxylate hydro-lyase (MNXR3441_i), EC 4.2.1.114, 4.2.1.36, 4.2.1.79
   H2O + but-1-ene-1,2,4-tricarboxylate ⇌ (2R)-homocitrate  (intracellular)
   Genes: JDM601_2082 or JDM601_2239